Amino sugar and nucleotide sugar metabolism in Clostridioides difficile CF5
Subsystem of 699036.5 (emmamglass/PATHGENN), a genome-scale metabolic model of Clostridioides difficile CF5. It holds 17 reactions and 26 genes.
The model file names no subsystems; reactions are grouped by the subsystem or pathway that their identifiers have in BiGG, VMH, KEGG or MetaCyc, so a group may be only a fragment of its pathway.
The model names genes by KEGG entries, such as abra:BN85314460. These are probably homologs, not this organism's own genes.

1. chitobiose N-acetylglucosaminohydrolase (rxn15005_c), EC 3.2.1.52
   Chitobiose + H2O ⇌ 2 N-Acetyl-beta-D-glucosamine  (cytosol)
   Genes: abra:BN85314460

2. Protein-N(pai)-phosphohistidine:sugar N(pai)-phosphotransferase (rxn15535_c), EC 2.7.1.69
   N-Acetyl-beta-D-glucosamine + Protein N-pros-phosphohistidine ⇌ N-Acetyl-D-glucosamine 6-phosphate + Protein histidine  (cytosol)
   Genes: cdc:CD196_2881

3. N-Acetylmuramate 6-Phosphate Hydro-Lyase (N-Acetyl-D-Glucosamine 6-Phosphate Forming) (rxn15745_c), EC 4.2.1.126
   2-acetamido-3-O-[(1R)-1-carboxylatoethyl]-2-deoxy-6-O-phosphonato-beta-D-glucopyranose + H2O ⇌ D-Lactate + N-Acetyl-D-glucosamine 6-phosphate  (cytosol)
   Genes: cdf:CD630_30460

4. N-Acetyl-D-glucosamine-6-phosphate amidohydrolase (rxn01484_c), EC 3.5.1.25
   H2O + N-Acetyl-D-glucosamine 6-phosphate ⇌ Acetate + D-Glucosamine phosphate  (cytosol)
   Genes: tto:Thethe_02000 or cdf:CD630_10100 or cdf:CD630_34530 or ocn:CUC15_17055

5. Phosphoglucosamine Mutase (rxn32450_c), EC 5.4.2.10
   D-Glucosamine phosphate ⇌ D-Glucosamine1-phosphate  (cytosol)
   Genes: cdf:CD630_01190

6. Glucosamine-1-Phosphate N-Acetyltransferase (rxn30020_c), EC 2.3.1.157
   D-Glucosamine1-phosphate + Acetyl-CoA → CoA + H+ + N-Acetyl-D-glucosamine1-phosphate  (cytosol)
   Genes: frc:KX01_815 or cdf:CD630_35150

7. Udp-N-Acetylglucosamine Diphosphorylase (rxn30068_c), EC 2.7.7.23
   N-Acetyl-D-glucosamine1-phosphate + UTP ⇌ UDP-N-acetylglucosamine + PPi  (cytosol)
   Genes: frc:KX01_815 or cdf:CD630_35150

8. Phosphoenolpyruvate:Udp-N-Acetyl-D-Glucosamine 1-Carboxyvinyl-Transferase (rxn00461_c), EC 2.5.1.7
   UDP-N-acetylglucosamine + Phosphoenolpyruvate → UDP-N-acetylglucosamine enolpyruvate + Phosphate  (cytosol)
   Genes: pdc:CDIF630_00239 or sox:TM7x_02965

9. UDP-N-acetylmuramate:NADP+ oxidoreductase (rxn02285_c), EC 1.1.1.158, 1.3.1.98
   NADP + UDP-MurNAc ⇌ NADPH + H+ + UDP-N-acetylglucosamine enolpyruvate  (cytosol)
   Genes: cdf:CD630_34020

10. UDP-N-acetylmuramate:NADP+ oxidoreductase (rxn02284_c), EC 1.1.1.158, 1.3.1.98
   UDP-MurNAc + NAD ⇌ NADH + H+ + UDP-N-acetylglucosamine enolpyruvate  (cytosol)
   Genes: cdf:CD630_34020

11. Udp-N-Acetylglucosamine Hydro-Lyase (Inverting; Udp-2-Acetamido-2,6-Dideoxy-Beta-L-Arabino-Hexos-4-Ulose-Forming) (rxn16543_c), EC 4.2.1.115
   UDP-N-acetylglucosamine → UDP-2-acetamido-2,6-dideoxy-beta-L-arabino-4-hexulose + H2O  (cytosol)
   Genes: gah:GAH_01467

12. UDP-N-acetyl-D-glucosamine 2-epimerase (rxn00297_c), EC 5.1.3.14
   UDP-N-acetylglucosamine ⇌ UDP-N-acetyl-D-mannosamine  (cytosol)
   Genes: cdf:CD630_10330

13. Atp:D-Glucosamine 6-Phosphotransferase (rxn31936_c), EC 2.7.1.1, 2.7.1.8
   GLUM + ATP ⇌ ADP + H+ + D-Glucosamine phosphate  (cytosol)
   Genes: soh:D1869_12900 or palb:EJC50_28960

14. D-Glucosamine-6-Phosphate Aminohydrolase (Ketol Isomerizing) (rxn15061_c), EC 3.5.99.6
   H2O + D-Glucosamine phosphate ⇌ NH3 + 6-O-phosphonato-beta-D-fructofuranose  (cytosol)
   Genes: cdf:CD630_10110

15. N-Acetyl-D-glucosamine 6-phosphate 2-epimerase (rxn01506_c), EC 5.1.3.9
   N-Acetyl-D-glucosamine 6-phosphate ⇌ N-Acetylmannosamine 6-phosphate  (cytosol)
   Genes: cdf:CD630_22410 or len:LEP3755_23670 or noe:CLI64_15455

16. Protein-N(pai)-phosphohistidine:sugar N(pai)-phosphotransferase (rxn15746_c), EC 2.7.1.69
   N-Acetylmuramate + Protein N-pros-phosphohistidine ⇌ Protein histidine + 2-acetamido-3-O-[(1R)-1-carboxylatoethyl]-2-deoxy-6-O-phosphonato-beta-D-glucopyranose  (cytosol)
   Genes: pdc:CDIF630_03341 or cdf:CD630_30270 or cdc:CD196_2357 or cdf:CD630_31030

17. N-Acetylneuraminate pyruvate-lyase (N-acetyl-D-mannosamine-forming) (rxn15267_c), EC 4.1.3.3
   5-acetamido-3,5-dideoxy-D-glycero-beta-D-galacto-non-2-ulopyranosonate ⇌ N-Acetyl-D-mannosamine + Pyruvate  (cytosol)
   Genes: cdf:CD630_22400